Tryptophan metabolism in Mycoplasmoides genitalium G37
Subsystem of KBase model GCF_000027325.1, a genome-scale metabolic model of Mycoplasmoides genitalium G37. It holds 3 reactions.
The model file names no subsystems; reactions are grouped by the subsystem or pathway that their identifiers have in BiGG, VMH, KEGG or MetaCyc, so a group may be only a fragment of its pathway.

- L-Alanine + H+ + Anthranilate => H2O + L-Kynurenine in the cytosol. L-Kynurenine hydrolase (EC 3.7.1.3), no gene assigned.
- Formate + H+ + L-Kynurenine => H2O + N-Formylkynurenine in the cytosol. N-Formyl-L-kynurenine amidohydrolase (EC 3.5.1.9), no gene assigned.
- N-Formylkynurenine => O2 + L-Tryptophan in the cytosol. L-tryptophan:oxygen 2,3-oxidoreductase (decyclizing) (EC 1.13.11.11, 1.13.11.52), no gene assigned.